Glyoxylate and dicarboxylate metabolism in [Ruminococcus] sp. 2789STDY5608794 & sp. 2789STDY5834890 / Firmicutes bacterium CAG:56 (metagenomic species pangenome msp_0164)
Subsystem of Gut microbiome atlas model msp_0164, a genome-scale metabolic model of [Ruminococcus] sp. 2789STDY5608794 & sp. 2789STDY5834890 / Firmicutes bacterium CAG:56 (metagenomic species pangenome msp_0164). It holds 14 reactions.
The model file names no subsystems; reactions are grouped by the subsystem or pathway that their identifiers have in BiGG, VMH, KEGG or MetaCyc, so a group may be only a fragment of its pathway.

- Tartrate → H2O + Oxaloacetate in the cytosol. (R,R)-Tartrate hydro-lyase (EC 4.2.1.32, 4.2.1.81), no gene assigned.
- 4-Hydroxy-2-oxoglutarate → Pyruvate + Glyoxalate in the cytosol. 4-Hydroxy-2-oxoglutarate glyoxylate-lyase (EC 4.1.3.16, 4.1.1.3, 4.1.2.14), no gene assigned.
- NADPH + Glyoxalate + H+ → NADP + Glycolate in the cytosol. Glycolate:NADP+ oxidoreductase (EC 1.1.1.79, 1.1.1.26), no gene assigned.
- O2 + Glycolate → H2O2 + Glyoxalate in the cytosol. (S)-2-Hydroxy-acid:oxygen 2-oxidoreductase (EC 1.1.3.15), no gene assigned.
- NADH + Glyoxalate + H+ → NAD + Glycolate in the cytosol. Glycolate:NAD+ oxidoreductase (EC 1.1.1.26, 1.1.1.29), no gene assigned.
- NAD + Formate → NADH + CO2 in the cytosol. Formate:NAD+ oxidoreductase (EC 1.2.1.2), no gene assigned.
- NAD + Glycine + Tetrahydrofolate ⇌ NADH + CO2 + NH3 + 5-10-Methylenetetrahydrofolate in the cytosol. glycine synthase (EC 2.1.2.10), no gene assigned.
- H2O + 2-Phosphoglycolate → Phosphate + H+ + Glycolate in the cytosol. 2-Phosphoglycolate phosphohydrolase (EC 3.1.3.18), no gene assigned.
- Hydroxypyruvate ⇌ Tartronate semialdehyde in the cytosol. Hydroxypyruvate ketol-isomerase (EC 5.3.1.22), no gene assigned.
- NADH + H+ + Tartronate semialdehyde → NAD + Glycerate in the cytosol. (R)-Glycerate:NAD+ oxidoreductase (EC 1.1.1.60), no gene assigned.
- NADPH + H+ + Tartronate semialdehyde → NADP + Glycerate in the cytosol. (R)-Glycerate:NADP+ oxidoreductase (EC 1.1.1.60), no gene assigned.
- NAD + 1,2-Ethanediol ⇌ NADH + H+ + Glycolaldehyde in the cytosol. Glycol:NAD+ oxidoreductase (EC 1.1.1.77), no gene assigned.
- H2O + NAD + Glycolaldehyde → NADH + 2 H+ + Glycolate in the cytosol. glycolaldehyde:NAD+ oxidoreductase (EC 1.2.1.21), no gene assigned.
- 2-Oxoglutarate + L-Glutamine + 2 H+ + 2 Reducedferredoxin → 2 L-Glutamate + 2 Oxidizedferredoxin in the cytosol. L-Glutamate:ferredoxin oxidoreductase (transaminating) (EC 1.4.7.1), no gene assigned.